A KEGG organism pathway
Organism: Klebsiella pneumoniae subsp. pneumoniae 1084 (serotype K1) (Prokaryotes > Bacteria > Enterobacteria > Klebsiella) (part 1 of 2)
The steps and any description are KEGG's general ones. This genome's genes are matched to them by orthology.

Reaction sequence 1
Step 1: L-Glutamate => L-Glutamyl-tRNA(Glu). tRNA(Glu) + L-Glutamate + ATP <=> L-Glutamyl-tRNA(Glu) + Diphosphate + AMP (R05578, EC 6.1.1.17). Catalysed by glutamyl-tRNA synthetase: A79E_1351.
Step 2: L-Glutamyl-tRNA(Glu) => (S)-4-Amino-5-oxopentanoate. L-Glutamyl-tRNA(Glu) + NADPH + H+ <=> (S)-4-Amino-5-oxopentanoate + tRNA(Glu) + NADP+ (R04109, EC 1.2.1.70). Catalysed by glutamyl-tRNA reductase: A79E_1999.
Step 3: (S)-4-Amino-5-oxopentanoate => 5-Aminolevulinate. 5-Aminolevulinate <=> (S)-4-Amino-5-oxopentanoate (R02272, EC 5.4.3.8). Catalysed by glutamate-1-semialdehyde 2,1-aminomutase: A79E_4121.
Step 4: 5-Aminolevulinate => Porphobilinogen. 2 5-Aminolevulinate <=> Porphobilinogen + 2 H2O (R00036, EC 4.2.1.24). Catalysed by porphobilinogen synthase: A79E_1734, A79E_3969.
Step 5: Porphobilinogen => Hydroxymethylbilane. 4 Porphobilinogen + H2O <=> Hydroxymethylbilane + 4 Ammonia (R00084, EC 2.5.1.61). Catalysed by hydroxymethylbilane synthase: A79E_4883.
Step 6: Hydroxymethylbilane => Uroporphyrinogen III. Hydroxymethylbilane <=> Uroporphyrinogen III + H2O (R03165, EC 4.2.1.75). Catalysed by uroporphyrinogen-III synthase: A79E_4884.
Step 7: Uroporphyrinogen III => Coproporphyrinogen III. Uroporphyrinogen III <=> Coproporphyrinogen III + 4 CO2 (R03197, EC 4.1.1.37). Catalysed by uroporphyrinogen decarboxylase: A79E_4808.
Step 8: Coproporphyrinogen III => Protoporphyrinogen IX. Coproporphyrinogen III + Oxygen <=> Protoporphyrinogen IX + 2 CO2 + 2 H2O (R03220, EC 1.3.3.3). Catalysed by coproporphyrinogen III oxidase: A79E_1321. Alternatively: Coproporphyrinogen III + 2 S-Adenosyl-L-methionine <=> Protoporphyrinogen IX + 2 CO2 + 2 L-Methionine + 2 5'-Deoxyadenosine (R06895, EC 1.3.98.3). Catalysed by oxygen-independent coproporphyrinogen III oxidase: A79E_5014.
Step 9: Protoporphyrinogen IX => Protoporphyrin. Protoporphyrinogen IX + 3 Quinone <=> Protoporphyrin + 3 Hydroquinone (R09489, EC 1.3.5.3). Catalysed by menaquinone-dependent protoporphyrinogen oxidase: A79E_4843.
Step 10: Protoporphyrin => Heme. Protoporphyrin + Fe2+ <=> Heme + 2 H+ (R00310, EC 4.98.1.1). Catalysed by protoporphyrin/coproporphyrin ferrochelatase: A79E_3824.

Reaction sequence 2
Step 1: Cob(II)yrinate a,c diamide => Adenosyl cobyrinate a,c diamide. 2 ATP + 2 Cob(II)yrinate a,c diamide + [Reduced NADPH---hemoprotein reductase] <=> 2 Triphosphate + 2 Adenosyl cobyrinate a,c diamide + [Oxidized NADPH---hemoprotein reductase] (R12184, EC 2.5.1.17). Catalysed by cob(I)alamin adenosyltransferase: A79E_0625; cob(I)alamin adenosyltransferase: A79E_2917.
Step 2: Adenosyl cobyrinate a,c diamide => Adenosyl cobyrinate hexaamide. Adenosyl cobyrinate a,c diamide + 4 L-Glutamine + 4 ATP + 4 H2O <=> Adenosyl cobyrinate hexaamide + 4 L-Glutamate + 4 Orthophosphate + 4 ADP (R05225, EC 6.3.5.10). Catalysed by adenosylcobyric acid synthase: A79E_0926.
Step 3: Adenosyl cobyrinate hexaamide => Adenosyl cobinamide. ATP + Adenosyl cobyrinate hexaamide + (R)-1-Aminopropan-2-ol <=> ADP + Orthophosphate + Adenosyl cobinamide (R07302, EC 6.3.1.10). Catalysed by adenosylcobinamide-phosphate synthase: A79E_0911.
Step 4: Adenosyl cobinamide => Adenosyl cobinamide phosphate. Adenosyl cobinamide + ATP <=> Adenosyl cobinamide phosphate + ADP (R05221, EC 2.7.1.156). Catalysed by adenosylcobinamide kinase / adenosylcobinamide-phosphate guanylyltransferase: A79E_0927. Alternatively: Adenosyl cobinamide + GTP <=> Adenosyl cobinamide phosphate + GDP (R06558, EC 2.7.1.156). Catalysed by adenosylcobinamide kinase / adenosylcobinamide-phosphate guanylyltransferase: A79E_0927.
- Alternative to steps 3-4: Adenosyl cobyrinate hexaamide => Adenosyl cobinamide phosphate. Adenosyl cobyrinate hexaamide + D-1-Aminopropan-2-ol O-phosphate + ATP <=> Adenosyl cobinamide phosphate + ADP + Orthophosphate (R06529, EC 6.3.1.10). Catalysed by adenosylcobinamide-phosphate synthase: A79E_0911.
Step 5: Adenosyl cobinamide phosphate => Adenosine-GDP-cobinamide. Adenosyl cobinamide phosphate + GTP <=> Adenosine-GDP-cobinamide + Diphosphate (R05222, EC 2.7.7.62). Catalysed by adenosylcobinamide kinase / adenosylcobinamide-phosphate guanylyltransferase: A79E_0927.
Step 6: New starting compound: Dimethylbenzimidazole => N1-(5-Phospho-alpha-D-ribosyl)-5,6-dimethylbenzimidazole. Nicotinate D-ribonucleotide + Dimethylbenzimidazole <=> Nicotinate + N1-(5-Phospho-alpha-D-ribosyl)-5,6-dimethylbenzimidazole + H+ (R04148, EC 2.4.2.21). Catalysed by nicotinate-nucleotide--dimethylbenzimidazole phosphoribosyltransferase: A79E_0928, A79E_1643.
Step 7: N1-(5-Phospho-alpha-D-ribosyl)-5,6-dimethylbenzimidazole => alpha-Ribazole. N1-(5-Phospho-alpha-D-ribosyl)-5,6-dimethylbenzimidazole + H2O <=> alpha-Ribazole + Orthophosphate (R04594, EC 3.1.3.73). Catalysed by alpha-ribazole phosphatase: A79E_3569.
Step 8: Adenosine-GDP-cobinamide + alpha-Ribazole => Cobamide coenzyme. Cobamide coenzyme + GMP <=> Adenosine-GDP-cobinamide + alpha-Ribazole (R05223, EC 2.7.8.26). Catalysed by adenosylcobinamide-GDP ribazoletransferase: A79E_1642.

Reaction sequence 3
Step 1: Malonyl-[acyl-carrier protein] => Malonyl-[acp] methyl ester. S-Adenosyl-L-methionine + Malonyl-[acyl-carrier protein] <=> S-Adenosyl-L-homocysteine + Malonyl-[acp] methyl ester (R09543, EC 2.1.1.197). Catalysed by malonyl-CoA O-methyltransferase: A79E_3440.
Step 2: Malonyl-[acp] methyl ester => 3-Ketoglutaryl-[acp] methyl ester. Malonyl-[acp] methyl ester + Malonyl-[acyl-carrier protein] <=> 3-Ketoglutaryl-[acp] methyl ester + CO2 + Acyl-carrier protein (R10115, EC 2.3.1.179, 2.3.1.41). Catalysed by 3-oxoacyl-[acyl-carrier-protein] synthase I: A79E_1387; 3-oxoacyl-[acyl-carrier-protein] synthase II: A79E_2457, A79E_3137.
Step 3: 3-Ketoglutaryl-[acp] methyl ester => 3-Hydroxyglutaryl-[acp] methyl ester. 3-Ketoglutaryl-[acp] methyl ester + NADPH + H+ <=> 3-Hydroxyglutaryl-[acp] methyl ester + NADP+ (R10116, EC 1.1.1.100). Catalysed by 3-oxoacyl-[acyl-carrier protein] reductase: A79E_2527, A79E_3139, A79E_3620, A79E_4026.
Step 4: 3-Hydroxyglutaryl-[acp] methyl ester => Enoylglutaryl-[acp] methyl ester. 3-Hydroxyglutaryl-[acp] methyl ester <=> Enoylglutaryl-[acp] methyl ester + H2O (R10117, EC 4.2.1.59). Catalysed by 3-hydroxyacyl-[acyl-carrier-protein] dehydratase: A79E_4097.
Step 5: Enoylglutaryl-[acp] methyl ester => Glutaryl-[acp] methyl ester. Enoylglutaryl-[acp] methyl ester + NADPH + H+ <=> Glutaryl-[acp] methyl ester + NADP+ (R10118, EC 1.3.1.10). Catalysed by enoyl-[acyl-carrier protein] reductase I: A79E_2895.
Step 6: Glutaryl-[acp] methyl ester => 3-Ketopimeloyl-[acp] methyl ester. Glutaryl-[acp] methyl ester + Malonyl-[acyl-carrier protein] <=> 3-Ketopimeloyl-[acp] methyl ester + CO2 + Acyl-carrier protein (R10119, EC 2.3.1.179, 2.3.1.41). Catalysed by 3-oxoacyl-[acyl-carrier-protein] synthase I: A79E_1387; 3-oxoacyl-[acyl-carrier-protein] synthase II: A79E_2457, A79E_3137.
Step 7: 3-Ketopimeloyl-[acp] methyl ester => 3-Hydroxypimeloyl-[acp] methyl ester. 3-Ketopimeloyl-[acp] methyl ester + NADPH + H+ <=> 3-Hydroxypimeloyl-[acp] methyl ester + NADP+ (R10120, EC 1.1.1.100). Catalysed by 3-oxoacyl-[acyl-carrier protein] reductase: A79E_2527, A79E_3139, A79E_3620, A79E_4026.
Step 8: 3-Hydroxypimeloyl-[acp] methyl ester => Enoylpimeloyl-[acp] methyl ester. 3-Hydroxypimeloyl-[acp] methyl ester <=> Enoylpimeloyl-[acp] methyl ester + H2O (R10121, EC 4.2.1.59). Catalysed by 3-hydroxyacyl-[acyl-carrier-protein] dehydratase: A79E_4097.
Step 9: Enoylpimeloyl-[acp] methyl ester => Pimeloyl-[acyl-carrier protein] methyl ester. Enoylpimeloyl-[acp] methyl ester + NADPH + H+ <=> Pimeloyl-[acyl-carrier protein] methyl ester + NADP+ (R10122, EC 1.3.1.10). Catalysed by enoyl-[acyl-carrier protein] reductase I: A79E_2895.
Step 10: Pimeloyl-[acyl-carrier protein] methyl ester => Pimeloyl-[acyl-carrier protein]. Pimeloyl-[acyl-carrier protein] methyl ester + H2O <=> Pimeloyl-[acyl-carrier protein] + Methanol (R09725, EC 3.1.1.85). Catalysed by pimeloyl-[acyl-carrier protein] methyl ester esterase: A79E_0331.

Reaction sequence 4
Step 1: GTP => 2,5-Diamino-6-(5-phospho-D-ribosylamino)pyrimidin-4(3H)-one. GTP + 4 H2O <=> Formate + 2,5-Diamino-6-(5-phospho-D-ribosylamino)pyrimidin-4(3H)-one + 2 Orthophosphate (R00425, EC 3.5.4.25). Catalysed by GTP cyclohydrolase II: A79E_2907.
Step 2: 2,5-Diamino-6-(5-phospho-D-ribosylamino)pyrimidin-4(3H)-one => 5-Amino-6-(5'-phosphoribosylamino)uracil. 2,5-Diamino-6-(5-phospho-D-ribosylamino)pyrimidin-4(3H)-one + H2O <=> 5-Amino-6-(5'-phosphoribosylamino)uracil + Ammonia (R03459, EC 3.5.4.26). Catalysed by diaminohydroxyphosphoribosylaminopyrimidine deaminase / 5-amino-6-(5-phosphoribosylamino)uracil reductase: A79E_3918.
Step 3: 5-Amino-6-(5'-phosphoribosylamino)uracil => 5-Amino-6-(5'-phospho-D-ribitylamino)uracil. 5-Amino-6-(5'-phospho-D-ribitylamino)uracil + NADP+ <=> 5-Amino-6-(5'-phosphoribosylamino)uracil + NADPH + H+ (R03458, EC 1.1.1.193). Catalysed by diaminohydroxyphosphoribosylaminopyrimidine deaminase / 5-amino-6-(5-phosphoribosylamino)uracil reductase: A79E_3918.
Step 4: 5-Amino-6-(5'-phospho-D-ribitylamino)uracil => 5-Amino-6-(1-D-ribitylamino)uracil. 5-Amino-6-(5'-phospho-D-ribitylamino)uracil + H2O <=> 5-Amino-6-(1-D-ribitylamino)uracil + Orthophosphate (R07280, EC 3.1.3.104). Catalysed by FMN hydrolase / 5-amino-6-(5-phospho-D-ribitylamino)uracil phosphatase: A79E_3364; FMN hydrolase / 5-amino-6-(5-phospho-D-ribitylamino)uracil phosphatase: A79E_4876.
Step 5: New starting compound: D-Ribulose 5-phosphate => L-3,4-Dihydroxybutan-2-one 4-phosphate. D-Ribulose 5-phosphate <=> L-3,4-Dihydroxybutan-2-one 4-phosphate + Formate (R07281, EC 4.1.99.12). Catalysed by 3,4-dihydroxy 2-butanone 4-phosphate synthase: A79E_0668.
Step 6: 5-Amino-6-(1-D-ribitylamino)uracil + L-3,4-Dihydroxybutan-2-one 4-phosphate => 6,7-Dimethyl-8-(D-ribityl)lumazine. 5-Amino-6-(1-D-ribitylamino)uracil + L-3,4-Dihydroxybutan-2-one 4-phosphate <=> 6,7-Dimethyl-8-(D-ribityl)lumazine + 2 H2O + Orthophosphate (R04457, EC 2.5.1.78). Catalysed by 6,7-dimethyl-8-ribityllumazine synthase: A79E_3917.
Step 7: 6,7-Dimethyl-8-(D-ribityl)lumazine => Riboflavin. 2 6,7-Dimethyl-8-(D-ribityl)lumazine <=> Riboflavin + 5-Amino-6-(1-D-ribitylamino)uracil (R00066, EC 2.5.1.9). Catalysed by riboflavin synthase: A79E_2248.
Step 8: Riboflavin => FMN. ATP + Riboflavin <=> ADP + FMN (R00549, EC 2.7.1.26). Catalysed by riboflavin kinase / FMN adenylyltransferase: A79E_4271.
Step 9: FMN => FAD. ATP + FMN <=> Diphosphate + FAD (R00161, EC 2.7.7.2). Catalysed by riboflavin kinase / FMN adenylyltransferase: A79E_4271.

Reaction sequence 5
Step 1: Chorismate <=> Isochorismate (R01717, EC 5.4.4.2). Catalysed by menaquinone-specific isochorismate synthase: A79E_1439.
Step 2: Isochorismate => 2-Succinyl-5-enolpyruvyl-6-hydroxy-3-cyclohexene-1-carboxylate. Isochorismate + 2-Oxoglutarate <=> 2-Succinyl-5-enolpyruvyl-6-hydroxy-3-cyclohexene-1-carboxylate + CO2 (R08165, EC 2.2.1.9). Catalysed by 2-succinyl-5-enolpyruvyl-6-hydroxy-3-cyclohexene-1-carboxylate synthase: A79E_1440.
Step 3: 2-Succinyl-5-enolpyruvyl-6-hydroxy-3-cyclohexene-1-carboxylate => (1R,6R)-6-Hydroxy-2-succinylcyclohexa-2,4-diene-1-carboxylate. 2-Succinyl-5-enolpyruvyl-6-hydroxy-3-cyclohexene-1-carboxylate <=> (1R,6R)-6-Hydroxy-2-succinylcyclohexa-2,4-diene-1-carboxylate + Pyruvate (R08166, EC 4.2.99.20). Catalysed by 2-succinyl-6-hydroxy-2,4-cyclohexadiene-1-carboxylate synthase: A79E_1441.
Step 4: (1R,6R)-6-Hydroxy-2-succinylcyclohexa-2,4-diene-1-carboxylate => 2-Succinylbenzoate. 2-Succinylbenzoate + H2O <=> (1R,6R)-6-Hydroxy-2-succinylcyclohexa-2,4-diene-1-carboxylate (R04031, EC 4.2.1.113). Catalysed by o-succinylbenzoate synthase: A79E_1443.
Step 5: 2-Succinylbenzoate => 2-Succinylbenzoyl-CoA. ATP + 2-Succinylbenzoate + CoA <=> AMP + Diphosphate + 2-Succinylbenzoyl-CoA (R04030, EC 6.2.1.26). Catalysed by o-succinylbenzoate---CoA ligase: A79E_1444.
Step 6: 2-Succinylbenzoyl-CoA => 1,4-Dihydroxy-2-naphthoyl-CoA. 2-Succinylbenzoyl-CoA <=> 1,4-Dihydroxy-2-naphthoyl-CoA + H2O (R07263, EC 4.1.3.36). Catalysed by naphthoate synthase: A79E_1442.
Step 7: 1,4-Dihydroxy-2-naphthoyl-CoA => 1,4-Dihydroxy-2-naphthoate. 1,4-Dihydroxy-2-naphthoyl-CoA + H2O <=> 1,4-Dihydroxy-2-naphthoate + CoA (R07262, EC 3.1.2.28). Catalysed by 1,4-dihydroxy-2-naphthoyl-CoA hydrolase: A79E_2083.
Step 8: 1,4-Dihydroxy-2-naphthoate + all-trans-Polyprenyl diphosphate => Demethylmenaquinol. all-trans-Polyprenyl diphosphate + 1,4-Dihydroxy-2-naphthoate <=> Demethylmenaquinol + Diphosphate + CO2 (R10757, EC 2.5.1.74). Catalysed by 1,4-dihydroxy-2-naphthoate polyprenyltransferase: A79E_4963.
Step 9: Demethylmenaquinol => Menaquinol. Demethylmenaquinol + S-Adenosyl-L-methionine <=> Menaquinol + S-Adenosyl-L-homocysteine (R09736, EC 2.1.1.163). Catalysed by demethylmenaquinone methyltransferase / 2-methoxy-6-polyprenyl-1,4-benzoquinol methylase: A79E_4859.

Reaction sequence 6
Step 1: Chorismate <=> 4-Hydroxybenzoate. 4-Hydroxybenzoate + Pyruvate <=> Chorismate (R01302, EC 4.1.3.40). Catalysed by chorismate lyase: A79E_4764.
Step 2: 4-Hydroxybenzoate + all-trans-Polyprenyl diphosphate => 4-Hydroxy-3-polyprenylbenzoate. all-trans-Polyprenyl diphosphate + 4-Hydroxybenzoate <=> 4-Hydroxy-3-polyprenylbenzoate + Diphosphate (R05000, EC 2.5.1.39). Catalysed by 4-hydroxybenzoate polyprenyltransferase: A79E_4763.
Step 3: 4-Hydroxy-3-polyprenylbenzoate => 2-Polyprenylphenol. 2-Polyprenylphenol + CO2 <=> 4-Hydroxy-3-polyprenylbenzoate (R04985, EC 4.1.1.98). Catalysed by 4-hydroxy-3-polyprenylbenzoate decarboxylase: A79E_4850; flavin prenyltransferase: A79E_1399.
Step 4: 2-Polyprenylphenol => 2-Polyprenyl-6-hydroxyphenol. 2-Polyprenylphenol + NADPH + H+ + Oxygen <=> 2-Polyprenyl-6-hydroxyphenol + NADP+ + H2O (R08768, EC 1.14.13.240). Catalysed by 2-polyprenylphenol 6-hydroxylase: A79E_0765.
Step 5: 2-Polyprenyl-6-hydroxyphenol => 2-Polyprenyl-6-methoxyphenol. 2-Polyprenyl-6-hydroxyphenol + S-Adenosyl-L-methionine <=> 2-Polyprenyl-6-methoxyphenol + S-Adenosyl-L-homocysteine (R08769, EC 2.1.1.222). Catalysed by 2-polyprenyl-6-hydroxyphenyl methylase / 3-demethylubiquinone-9 3-methyltransferase: A79E_1462.
Step 6: 2-Polyprenyl-6-methoxyphenol => 2-Methoxy-6-all-trans-polyprenyl-1,4-benzoquinol. 2-Polyprenyl-6-methoxyphenol + Oxygen <=> 2-Methoxy-6-all-trans-polyprenyl-1,4-benzoquinol + H2O (R12658, EC 1.14.13.-). Catalysed by 2-octaprenyl-6-methoxyphenol hydroxylase: A79E_0764.
Step 7: 2-Methoxy-6-all-trans-polyprenyl-1,4-benzoquinol => 5-Methoxy-2-methyl-3-(all-trans-polyprenyl)benzene-1,4-diol. S-Adenosyl-L-methionine + 2-Methoxy-6-all-trans-polyprenyl-1,4-benzoquinol <=> S-Adenosyl-L-homocysteine + 5-Methoxy-2-methyl-3-(all-trans-polyprenyl)benzene-1,4-diol (R09737, EC 2.1.1.201). Catalysed by demethylmenaquinone methyltransferase / 2-methoxy-6-polyprenyl-1,4-benzoquinol methylase: A79E_4859.
Step 8: 5-Methoxy-2-methyl-3-(all-trans-polyprenyl)benzene-1,4-diol => 3-Demethylubiquinol. 5-Methoxy-2-methyl-3-(all-trans-polyprenyl)benzene-1,4-diol + Reduced acceptor + Oxygen <=> 3-Demethylubiquinol + Acceptor + H2O (R12067, EC 1.14.99.60). Catalysed by 3-demethoxyubiquinol 3-hydroxylase: A79E_3551.
Step 9: 3-Demethylubiquinol => Ubiquinol. S-Adenosyl-L-methionine + 3-Demethylubiquinol <=> S-Adenosyl-L-homocysteine + Ubiquinol (R12657, EC 2.1.1.64). Catalysed by 2-polyprenyl-6-hydroxyphenyl methylase / 3-demethylubiquinone-9 3-methyltransferase: A79E_1462.

Reaction sequence 7 (genes listed for only part of it)
Step 1: Sulfur-carrier protein => Adenylyl-[sulfur-carrier protein]. Sulfur-carrier protein + ATP <=> Adenylyl-[sulfur-carrier protein] + Diphosphate (R07459, EC 2.7.7.73). Catalysed by sulfur carrier protein ThiS adenylyltransferase: A79E_4813.
Step 2: Adenylyl-[sulfur-carrier protein] => Thiocarboxy-[sulfur-carrier protein]. [Enzyme]-S-sulfanylcysteine + Adenylyl-[sulfur-carrier protein] + Reduced acceptor <=> AMP + Thiocarboxy-[sulfur-carrier protein] + [Enzyme]-cysteine + Acceptor (R07461, EC 2.8.1.4). Catalysed by tRNA uracil 4-sulfurtransferase: A79E_3910.
Step 3: New starting compound: L-Tyrosine => Iminoglycine. L-Tyrosine + S-Adenosyl-L-methionine + Reduced acceptor <=> Iminoglycine + 4-Cresol + 5'-Deoxyadenosine + L-Methionine + Acceptor (R10246, EC 4.1.99.19). Catalysed by 2-iminoacetate synthase: A79E_4816.
Step 4: 1-Deoxy-D-xylulose 5-phosphate + Iminoglycine + Thiocarboxy-[sulfur-carrier protein] => 2-[(2R,5Z)-2-Carboxy-4-methylthiazol-5(2H)-ylidene]ethyl phosphate. 1-Deoxy-D-xylulose 5-phosphate + Iminoglycine + Thiocarboxy-[sulfur-carrier protein] <=> 2-[(2R,5Z)-2-Carboxy-4-methylthiazol-5(2H)-ylidene]ethyl phosphate + Sulfur-carrier protein + 2 H2O (R10247, EC 2.8.1.10). Catalysed by thiazole synthase: A79E_4815.
Step 5: 2-[(2R,5Z)-2-Carboxy-4-methylthiazol-5(2H)-ylidene]ethyl phosphate => 2-(2-Carboxy-4-methylthiazol-5-yl)ethyl phosphate. Reaction R09977. No gene is listed for this step.
Step 6: New starting compound: Aminoimidazole ribotide => 4-Amino-2-methyl-5-(phosphooxymethyl)pyrimidine. Aminoimidazole ribotide + S-Adenosyl-L-methionine <=> 4-Amino-2-methyl-5-(phosphooxymethyl)pyrimidine + 5'-Deoxyadenosine + L-Methionine + Formate + CO (R03472, EC 4.1.99.17). Catalysed by phosphomethylpyrimidine synthase: A79E_4811.
Step 7: 4-Amino-2-methyl-5-(phosphooxymethyl)pyrimidine => 4-Amino-5-hydroxymethyl-2-methylpyrimidine diphosphate. ATP + 4-Amino-2-methyl-5-(phosphooxymethyl)pyrimidine <=> ADP + 4-Amino-5-hydroxymethyl-2-methylpyrimidine diphosphate (R04509, EC 2.7.4.7). Catalysed by hydroxymethylpyrimidine/phosphomethylpyrimidine kinase: A79E_1557.
Step 8: 4-Amino-5-hydroxymethyl-2-methylpyrimidine diphosphate + 2-(2-Carboxy-4-methylthiazol-5-yl)ethyl phosphate => Thiamin monophosphate. 4-Amino-5-hydroxymethyl-2-methylpyrimidine diphosphate + 2-(2-Carboxy-4-methylthiazol-5-yl)ethyl phosphate <=> Thiamin monophosphate + Diphosphate + CO2 (R10712, EC 2.5.1.3). Catalysed by thiamine-phosphate pyrophosphorylase: A79E_4812.
Step 9: Thiamin monophosphate => Thiamin diphosphate. ATP + Thiamin monophosphate <=> ADP + Thiamin diphosphate (R00617, EC 2.7.4.16). Catalysed by thiamine-monophosphate kinase: A79E_3915.

Reaction sequence 8
Step 1: L-Glutamyl-tRNA(Glu) => (S)-4-Amino-5-oxopentanoate. Reaction R04109 (A79E_1999), as in step 2 of reaction sequence 1.
Step 2: (S)-4-Amino-5-oxopentanoate => 5-Aminolevulinate. Reaction R02272 (A79E_4121), as in step 3 of reaction sequence 1.
Step 3: 5-Aminolevulinate => Porphobilinogen. Reaction R00036 (A79E_1734, A79E_3969), as in step 4 of reaction sequence 1.
Step 4: Porphobilinogen => Hydroxymethylbilane. Reaction R00084 (A79E_4883), as in step 5 of reaction sequence 1.
Step 5: Hydroxymethylbilane => Uroporphyrinogen III. Reaction R03165 (A79E_4884), as in step 6 of reaction sequence 1.
Step 6: Uroporphyrinogen III => Precorrin 2. 2 S-Adenosyl-L-methionine + Uroporphyrinogen III <=> 2 S-Adenosyl-L-homocysteine + Precorrin 2 (R03194, EC 2.1.1.107). Catalysed by uroporphyrin-III C-methyltransferase / precorrin-2 dehydrogenase / sirohydrochlorin ferrochelatase: A79E_0357, A79E_0983; uroporphyrin-III C-methyltransferase: A79E_4885.
Step 7: Precorrin 2 => Sirohydrochlorin. Precorrin 2 + NAD+ <=> Sirohydrochlorin + NADH + H+ (R03947, EC 1.3.1.76). Catalysed by uroporphyrin-III C-methyltransferase / precorrin-2 dehydrogenase / sirohydrochlorin ferrochelatase: A79E_0357, A79E_0983.
Step 8: Sirohydrochlorin => Siroheme. Siroheme + 2 H+ <=> Fe2+ + Sirohydrochlorin (R02864, EC 4.99.1.4). Catalysed by uroporphyrin-III C-methyltransferase / precorrin-2 dehydrogenase / sirohydrochlorin ferrochelatase: A79E_0357, A79E_0983.

Reaction sequence 9
Step 1: Chorismate <=> 4-Hydroxybenzoate. Reaction R01302 (A79E_4764), as in step 1 of reaction sequence 6.
Step 2: 4-Hydroxybenzoate + all-trans-Polyprenyl diphosphate => 4-Hydroxy-3-polyprenylbenzoate. Reaction R05000 (A79E_4763), as in step 2 of reaction sequence 6.
Step 3: 4-Hydroxy-3-polyprenylbenzoate => 2-Polyprenylphenol. Reaction R04985 (A79E_4850, A79E_1399), as in step 3 of reaction sequence 6.
Step 4: 2-Polyprenylphenol => 2-Polyprenyl-6-hydroxyphenol. 2-Polyprenylphenol + Prephenate + Acceptor <=> 2-Polyprenyl-6-hydroxyphenol + Phenylpyruvate + CO2 + Reduced acceptor (R13439, EC 1.97.1.15). Catalysed by 2-(all-trans-polyprenyl)phenol 6-hydroxylase (prephenate) UbiU: A79E_0547; 2-(all-trans-polyprenyl)phenol 6-hydroxylase (prephenate) UbiV: A79E_0546.
Step 5: 2-Polyprenyl-6-hydroxyphenol => 2-Polyprenyl-6-methoxyphenol. Reaction R08769 (A79E_1462), as in step 5 of reaction sequence 6.
Step 6: 2-Polyprenyl-6-methoxyphenol => 2-Methoxy-6-all-trans-polyprenyl-1,4-benzoquinol. 2-Polyprenyl-6-methoxyphenol + Prephenate + Acceptor <=> 2-Methoxy-6-all-trans-polyprenyl-1,4-benzoquinol + Phenylpyruvate + CO2 + Reduced acceptor (R13440, EC 1.97.1.15). Catalysed by 2-(all-trans-polyprenyl)phenol 6-hydroxylase (prephenate) UbiU: A79E_0547; 2-(all-trans-polyprenyl)phenol 6-hydroxylase (prephenate) UbiV: A79E_0546.
Step 7: 2-Methoxy-6-all-trans-polyprenyl-1,4-benzoquinol => 5-Methoxy-2-methyl-3-(all-trans-polyprenyl)benzene-1,4-diol. Reaction R09737 (A79E_4859), as in step 7 of reaction sequence 6.
Step 8: 5-Methoxy-2-methyl-3-(all-trans-polyprenyl)benzene-1,4-diol => 3-Demethylubiquinol. 5-Methoxy-2-methyl-3-(all-trans-polyprenyl)benzene-1,4-diol + Prephenate + Acceptor <=> 3-Demethylubiquinol + Phenylpyruvate + CO2 + Reduced acceptor (R13441, EC 1.97.1.15). Catalysed by 2-(all-trans-polyprenyl)phenol 6-hydroxylase (prephenate) UbiU: A79E_0547; 2-(all-trans-polyprenyl)phenol 6-hydroxylase (prephenate) UbiV: A79E_0546.
Step 9: 3-Demethylubiquinol => Ubiquinol. Reaction R12657 (A79E_1462), as in step 9 of reaction sequence 6.

Reaction sequence 10
Step 1: D-Erythrose 4-phosphate <=> 4-Phospho-D-erythronate. D-Erythrose 4-phosphate + NAD+ + H2O <=> 4-Phospho-D-erythronate + NADH + H+ (R01825, EC 1.2.1.72). Catalysed by D-erythrose 4-phosphate dehydrogenase: A79E_0750.
Step 2: 4-Phospho-D-erythronate <=> 2-Oxo-3-hydroxy-4-phosphobutanoate. 4-Phospho-D-erythronate + NAD+ <=> 2-Oxo-3-hydroxy-4-phosphobutanoate + NADH + H+ (R04210, EC 1.1.1.290). Catalysed by erythronate-4-phosphate dehydrogenase: A79E_1390.
Step 3: 2-Oxo-3-hydroxy-4-phosphobutanoate <=> O-Phospho-4-hydroxy-L-threonine. O-Phospho-4-hydroxy-L-threonine + 2-Oxoglutarate <=> 2-Oxo-3-hydroxy-4-phosphobutanoate + L-Glutamate (R05085, EC 2.6.1.52). Catalysed by phosphoserine aminotransferase: A79E_3303.
Step 4: O-Phospho-4-hydroxy-L-threonine => 2-Amino-3-oxo-4-phosphonooxybutyrate. O-Phospho-4-hydroxy-L-threonine + NAD+ <=> 2-Amino-3-oxo-4-phosphonooxybutyrate + NADH + H+ (R05681, EC 1.1.1.262). Catalysed by 4-hydroxythreonine-4-phosphate dehydrogenase: A79E_4252.
Step 5: 2-Amino-3-oxo-4-phosphonooxybutyrate => 3-Amino-2-oxopropyl phosphate. 2-Amino-3-oxo-4-phosphonooxybutyrate <=> 3-Amino-2-oxopropyl phosphate + CO2 (R07406, EC 1.1.1.262). Catalysed by 4-hydroxythreonine-4-phosphate dehydrogenase: A79E_4252.
Step 6: 3-Amino-2-oxopropyl phosphate => Pyridoxine phosphate. 3-Amino-2-oxopropyl phosphate + 1-Deoxy-D-xylulose 5-phosphate <=> Pyridoxine phosphate + Orthophosphate + 2 H2O (R05838, EC 2.6.99.2). Catalysed by pyridoxine 5-phosphate synthase: A79E_1213.
Step 7: Pyridoxine phosphate => Pyridoxal phosphate. Pyridoxine phosphate + Oxygen <=> Hydrogen peroxide + Pyridoxal phosphate (R00278, EC 1.4.3.5). Catalysed by pyridoxamine 5'-phosphate oxidase: A79E_2272.

Reaction sequence 11
Step 1: L-Glutamine => Carbamoyl phosphate. 2 ATP + L-Glutamine + HCO3- + H2O <=> 2 ADP + Orthophosphate + L-Glutamate + Carbamoyl phosphate (R00575, EC 6.3.5.5). Catalysed by carbamoyl-phosphate synthase large subunit: A79E_4260; carbamoyl-phosphate synthase small subunit: A79E_4261.
Step 2: Carbamoyl phosphate => N-Carbamoyl-L-aspartate. Carbamoyl phosphate + L-Aspartate <=> Orthophosphate + N-Carbamoyl-L-aspartate (R01397, EC 2.1.3.2). Catalysed by aspartate carbamoyltransferase catalytic subunit: A79E_4540; aspartate carbamoyltransferase regulatory subunit: A79E_4541.
Step 3: N-Carbamoyl-L-aspartate => (S)-Dihydroorotate. (S)-Dihydroorotate + H2O <=> N-Carbamoyl-L-aspartate (R01993, EC 3.5.2.3). Catalysed by dihydroorotase: A79E_1733, A79E_3157, A79E_4559.
Step 4: (S)-Dihydroorotate => Orotate. (S)-Dihydroorotate + Quinone <=> Orotate + Hydroquinone (R01868, EC 1.3.5.2). Catalysed by dihydroorotate dehydrogenase: A79E_3267.

The pathway described above: Biosynthesis of cofactors - Klebsiella pneumoniae subsp. pneumoniae 1084 (serotype K1)
KEGG pathway kpp01240
Class: Pathway map
